One subsystem of Generated from BioCyc Pathway/Genome Database (bernardnguyen/RetSynth), a genome-scale metabolic model of an organism or community that the file does not name: 5 reactions and 7 genes.

1. N-(carboxymethyl)-D-alanine:NAD+ oxidoreductase (glycine-forming), EC 1.5.1.22
   H+ + NADH + pyruvate + glycine => H2O + NAD+ + strombine  (CCO-CYTOSOL)
   Genes: G-17718

2. 2,2'-iminodipropanoate:NAD+ oxidoreductase (L-alanine-forming), EC 1.5.1.17
   pyruvate + L-alanine + NADH + H+ => alanopine + H2O + NAD+  (CCO-CYTOSOL)
   Genes: (G-17718) or (G-17716)

3. N-(D-1-carboxyethyl)-beta-alanine:NAD+ oxidoreductase, EC 1.5.1.26
   NADH + pyruvate + beta-alanine + H+ => H2O + NAD+ + beta-alanopine  (CCO-CYTOSOL)
   Genes: G-17723

4. tauropine:NAD+ oxidoreductase (taurine-forming), EC 1.5.1.23
   H+ + NADH + pyruvate + taurine => H2O + NAD+ + tauropine  (CCO-CYTOSOL)
   Genes: (G-17728) or (G-17727)

5. 1.5.1.11-RXN
   L-arginine + pyruvate + NADH + H+ => D-octopine + NAD+ + H2O  (CCO-CYTOSOL)
   Genes: (G-15383) or (G-15382)

Genes: G-17718, G-17716, G-17723, G-17728, G-17727, G-15383, G-15382

Subsystem: pyruvate fermentation to opines